Organism: Escherichia coli
Category: Metabolic

## Reactions among these elements
1. Dihydroxyacetone phosphate + Hydrogen Ion + NADPH => NADP + Glycerol 3-phosphate; enzyme: glycerol-3-phosphate dehydrogenase (aerobic) (gpsA)
2. CDP-DG(10:0/20:1(13Z)) + Glycerol 3-phosphate => PGP(10:0/20:1(13Z)) + Hydrogen Ion + Cytidine monophosphate; enzyme: CDP-diacylglycerol--glycerol-3-phosphate 3-phosphatidyltransferase
3. Decanoyl-CoA + Glycerol 3-phosphate => Coenzyme A + LysoPA(10:0/0:0); enzyme: Glycerol-3-phosphate acyltransferase, glycerol-3-phosphate acyltransferase (plsB)

## Proteins
Glycerol-3-phosphate dehydrogenase [NAD(P)+] (gpsA, P0A6S7); Glycerol-3-phosphate acyltransferase (plsB, P0A7A7); 1-acyl-sn-glycerol-3-phosphate acyltransferase (plsC, P26647); Phosphatidate cytidylyltransferase (cdsA, P0ABG1); CDP-diacylglycerol--serine O-phosphatidyltransferase (pssA, P23830); Phosphatidylserine decarboxylase proenzyme (psd, P0A8K1); CDP-diacylglycerol--glycerol-3-phosphate 3-phosphatidyltransferase (pgsA, P0ABF8); Phosphatidylglycerophosphatase B (pgpB, P0A924); Phosphatidylglycerophosphatase A (pgpA, P18200); Cardiolipin synthase C (clsC, P75919)

## Metabolites
CDP-DG(10:0/20:1(13Z)); Cytidine monophosphate; Cytidine triphosphate; Decanoyl-CoA; DG(10:0/20:1(13Z)/0:0); Dihydroxyacetone phosphate; Ethanolamine; Glycerol 3-phosphate; L-Serine; LysoPA(10:0/0:0); NADP; NADPH; PE(10:0/20:1(13Z)); PG(10:0/20:1(13Z)); PGP(10:0/20:1(13Z)); PS(10:0/20:1(13Z))

## Summary
Phospholipids are membrane components in E. coli. The major phospholipids of E. coli are phosphatidylethanolamine, phosphatidylglycerol and cardiolipin. All phospholipids contain sn-glycerol-3-phosphate esterified with fatty acids at the sn-1 and sn-2 positions. The reaction starts from a glycerone phosphate (dihydroxyacetone phosphate) produced in glycolysis. The glycerone phosphate is transformed to a sn-glycerol 3-phosphate (glycerol 3 phosphate) by NADPH driven glycerol-3-phosphate dehydrogenase. Sn-glycerol 3-phosphate is transformed to a 1-acyl-sn-glycerol 3-phosphate(1-oleyl-2-lyso-phosphatidate , 1-palmitoylglycerol 3-phosphate , 1-stearoyl-sn-glycerol 3-phosphate). This can be achieve by a sn-glycerol-3-phosphate 1-0-acyltransferase that interacts either with a long-chain acyl-CoA or with an acyl-[acp]. The 1-acyl-sn-glycerol 3-phosphate is transformed into a 1,2-diacyl-sn-glycerol 3-phosphate through a 1-acylglycerol-3-phosphate O-acyltransferase. This compound is then converted into a CPD-diacylglycerol through a CTP (phosphatidate cytididyltransferase. CPD-diacylglycerol can be transformed either to a L-1-phosphatidylserine or a L-1-phosphatidylglycerol-phosphate through a phosphatidylserine synthase or a phosphatidylglycerophosphate synthase respectively. The L-1-phosphatidylserine transforms into L-1-phosphatidylethanolamine through a phosphatidylserine decarboxylase, o the other hand L-1-phosphatidylglycerol-phosphate gets transformed into a L-1-phosphatidyl-glycerol through a phosphatidylglycerophosphatase. These 2 products combines produce a cardiolipin and a ethanolamine. The L-1 phosphatidyl-glycerol can also interact with cardiolipin synthase resulting in a glycerol and a cardiolipin.

## References
PMID 26443744

Pathway: Phospholipid Biosynthesis CL(10:0/20:1(13Z)/20:1(13Z)/20:1(11Z)) (PW757406)